One subsystem of AGORA2 Pseudomonas aeruginosa 2192, a genome-scale metabolic model of Pseudomonas aeruginosa 2192, version 2.01: 3 reactions and 8 genes.
Reactions are grouped by the subsystem they have in other AGORA2 strains.

1. GTP:alpha-D-glucose-1-phosphate guanylyltransferase
   D-Glucose 1-phosphate + GTP + H+ -> GDP-glucose + Diphosphate  (cytoplasm)
   Genes: PA2G_RS00340 or WP_003120604.1 or PA2G_RS12320 or WP_003091155.1

2. Glucose-1-Phosphate Thymidylyltransferase, EC 2.7.7.24
   dTTP + D-Glucose 1-phosphate + H+ -> dTDP-glucose(2-) + Diphosphate  (cytoplasm)
   Genes: PA2G_RS24490 or WP_004352411.1
   MetaNetX MNXR69063

3. DTDPglucose 4, 6-Dehydratase, EC 4.2.1.46
   dTDP-glucose(2-) -> dTDP-4-dehydro-6-deoxy-alpha-D-glucose(2-) + H2O  (cytoplasm)
   Genes: WP_004352414.1 or PA2G_RS24500
   MetaNetX MNXR5009

Subsystem: Nucleotide sugar metabolism